A KEGG organism pathway
Organism: Pangasianodon hypophthalmus (striped catfish) (Eukaryotes > Animals > Fishes > Siluriformes) (part 3 of 3)
The steps and any description are KEGG's general ones. This genome's genes are matched to them by orthology.

Further reactions:
  Glutaryl-CoA <=> Crotonoyl-CoA. Glutaryl-CoA + Electron-transferring flavoprotein <=> Crotonoyl-CoA + Reduced electron-transferring flavoprotein + CO2 (R02488, EC 1.3.8.6). Catalysed by glutaryl-CoA dehydrogenase: gcdhb (113528641).
  L-2-Aminoadipate 6-semialdehyde <=> N6-(L-1,3-Dicarboxypropyl)-L-lysine. N6-(L-1,3-Dicarboxypropyl)-L-lysine + NAD+ + H2O <=> L-Glutamate + L-2-Aminoadipate 6-semialdehyde + NADH + H+ (R02313, EC 1.5.1.9). Catalysed by alpha-aminoadipic semialdehyde synthase: aass (113529768).
  N6-(L-1,3-Dicarboxypropyl)-L-lysine <=> L-Lysine. N6-(L-1,3-Dicarboxypropyl)-L-lysine + NADP+ + H2O <=> L-Lysine + 2-Oxoglutarate + NADPH + H+ (R00716, EC 1.5.1.8). Catalysed by alpha-aminoadipic semialdehyde synthase: aass.
  L-2-Aminoadipate <=> L-2-Aminoadipate 6-semialdehyde. L-2-Aminoadipate 6-semialdehyde + NAD+ + H2O <=> L-2-Aminoadipate + NADH + H+ (R03102, EC 1.2.1.31). Catalysed by aldehyde dehydrogenase family 7 member A1: aldh7a1.
  L-2-Aminoadipate <=> L-2-Aminoadipate 6-semialdehyde. L-2-Aminoadipate 6-semialdehyde + NADP+ + H2O <=> L-2-Aminoadipate + NADPH + H+ (R03103, EC 1.2.1.31). Catalysed by aldehyde dehydrogenase family 7 member A1: aldh7a1.
  Cephalosporin C <=> (7R)-7-(5-Carboxy-5-oxopentanoyl)aminocephalosporinate. Cephalosporin C + H2O + Oxygen <=> (7R)-7-(5-Carboxy-5-oxopentanoyl)aminocephalosporinate + Ammonia + Hydrogen peroxide (R07400, EC 1.4.3.3). Catalysed by D-amino-acid oxidase: dao (113542437).
  S-Adenosyl-L-methionine <=> S-Adenosylmethioninamine. S-Adenosyl-L-methionine + H+ <=> S-Adenosylmethioninamine + CO2 (R00178, EC 4.1.1.50). Catalysed by S-adenosylmethionine decarboxylase: amd1 (113529387).
  L-Arginine <=> Urea + L-Ornithine. L-Arginine + H2O <=> L-Ornithine + Urea (R00551, EC 3.5.3.1). Catalysed by arginase: arg1 (113539373), arg2 (113542082).
  L-Arginine <=> L-Citrulline. 2 L-Arginine + 4 Oxygen + 3 NADPH + 3 H+ <=> 2 Nitric oxide + 2 L-Citrulline + 3 NADP+ + 4 H2O (R00557, EC 1.14.13.39). Catalysed by nitric-oxide synthase, brain: nos1 (113537215); nitric-oxide synthase, inducible: 113539231, 113539397.
  Propanoyl-CoA <=> (S)-Methylmalonyl-CoA. ATP + Propanoyl-CoA + HCO3- <=> ADP + Orthophosphate + (S)-Methylmalonyl-CoA (R01859, EC 6.4.1.3). Catalysed by propionyl-CoA carboxylase alpha subunit: pcca (113537460); propionyl-CoA carboxylase beta subunit: pccb (113524406).
  Isocitrate <=> 2-Oxoglutarate. Isocitrate + NAD+ <=> 2-Oxoglutarate + CO2 + NADH + H+ (R00709, EC 1.1.1.41). Catalysed by isocitrate dehydrogenase (NAD+): idh3a (113529617), idh3g (113530624), 113530846, idh3b (113535656).
  Isocitrate <=> Oxalosuccinate. Isocitrate + NADP+ <=> Oxalosuccinate + NADPH + H+ (R01899, EC 1.1.1.42). Catalysed by isocitrate dehydrogenase: idh2 (113537804), idh1 (113547034).
  Oxalosuccinate <=> 2-Oxoglutarate. Oxalosuccinate <=> 2-Oxoglutarate + CO2 (R00268, EC 1.1.1.42). Catalysed by isocitrate dehydrogenase: idh2, idh1.
  (S)-Malate <=> Fumarate. (S)-Malate <=> Fumarate + H2O (R01082, EC 4.2.1.2). Catalysed by fumarate hydratase, class II: fh (113527262).
  D-Glucose 1-phosphate <=> alpha-D-Glucose 6-phosphate (R00959, EC 5.4.2.2). Catalysed by phosphoglucomutase: pgm1 (113535135), 113539841; phosphoglucomutase / phosphopentomutase: pgm2 (113547379).
  alpha-D-Glucose 6-phosphate <=> beta-D-Glucose 6-phosphate (R02739, EC 5.3.1.9). Catalysed by glucose-6-phosphate isomerase: gpia (113529846), gpib (113534258).
  beta-D-Glucose 6-phosphate <=> D-Glucono-1,5-lactone 6-phosphate. beta-D-Glucose 6-phosphate + NADP+ <=> D-Glucono-1,5-lactone 6-phosphate + NADPH + H+ (R02736, EC 1.1.1.363, 1.1.1.49). Catalysed by glucose-6-phosphate 1-dehydrogenase: 113530632, g6pd (113530704); hexose-6-phosphate dehydrogenase: h6pd (113534509).
  D-Glucono-1,5-lactone 6-phosphate <=> 6-Phospho-D-gluconate. D-Glucono-1,5-lactone 6-phosphate + H2O <=> 6-Phospho-D-gluconate (R02035, EC 3.1.1.31). Catalysed by 6-phosphogluconolactonase: pgls (113546288); hexose-6-phosphate dehydrogenase: h6pd.
  6-Phospho-D-gluconate <=> D-Ribulose 5-phosphate. 6-Phospho-D-gluconate + NADP+ <=> D-Ribulose 5-phosphate + CO2 + NADPH + H+ (R01528, EC 1.1.1.44). Catalysed by 6-phosphogluconate dehydrogenase: pgd (113530486).
  6-Phospho-D-gluconate <=> D-Ribulose 5-phosphate. 6-Phospho-D-gluconate + NAD+ <=> D-Ribulose 5-phosphate + CO2 + NADH + H+ (R10221, EC 1.1.1.343). Catalysed by 6-phosphogluconate dehydrogenase: pgd.
  beta-D-Glucose 6-phosphate <=> D-Glucono-1,5-lactone 6-phosphate. beta-D-Glucose 6-phosphate + NAD+ <=> D-Glucono-1,5-lactone 6-phosphate + NADH + H+ (R10907, EC 1.1.1.363). Catalysed by glucose-6-phosphate 1-dehydrogenase: 113530632, g6pd.
  alpha-D-Glucose 6-phosphate <=> beta-D-Fructose 6-phosphate (R02740, EC 5.3.1.9). Catalysed by glucose-6-phosphate isomerase: gpia, gpib.
  alpha-D-Glucose 6-phosphate <=> D-Fructose 6-phosphate (R13199, EC 5.3.1.9). Catalysed by glucose-6-phosphate isomerase: gpia, gpib.
  D-Glucose 1-phosphate <=> D-Glucose 6-phosphate (R08639, EC 5.4.2.2). Catalysed by phosphoglucomutase: pgm1, 113539841.
  D-Glucose 6-phosphate <=> D-Glucose. ATP + D-Glucose <=> ADP + D-Glucose 6-phosphate (R00299, EC 2.7.1.1, 2.7.1.2). Catalysed by hexokinase: hk2 (113536842), hk1 (113542194), hkdc1 (113542204); glucokinase: gck (113546126).
  D-Glucono-1,5-lactone <=> D-Gluconic acid. D-Glucono-1,5-lactone + H2O <=> D-Gluconic acid (R01519, EC 3.1.1.17). Catalysed by gluconolactonase: rgn (113538211).
  D-Glucose 6-phosphate <=> D-Glucose. D-Glucose 6-phosphate + H2O <=> D-Glucose + Orthophosphate (R00303, EC 3.1.3.9). Catalysed by glucose-6-phosphatase: g6pc3 (113527164), g6pc1a.2 (113527385), g6pc1a.1 (113527387).
  D-Glucose 6-phosphate <=> D-Fructose 6-phosphate (R00771, EC 5.3.1.9). Catalysed by glucose-6-phosphate isomerase: gpia, gpib.
  D-Glucose 6-phosphate <=> 1D-myo-Inositol 3-phosphate (R07324, EC 5.5.1.4). Catalysed by myo-inositol-1-phosphate synthase: isyna1 (113533560).
  1D-myo-Inositol 3-phosphate <=> myo-Inositol. 1D-myo-Inositol 3-phosphate + H2O <=> myo-Inositol + Orthophosphate (R01187, EC 3.1.3.25). Catalysed by myo-inositol-1(or 4)-monophosphatase: impa2 (113526706), impa1 (113543143).
  Starch <=> D-Glucose 1-phosphate. Starch + Orthophosphate <=> Amylose + D-Glucose 1-phosphate (R02111, EC 2.4.1.1). Catalysed by glycogen phosphorylase: pygmb (113540275), pygma (113541789), pygl (113542423), pygb (113545025); glycogen debranching enzyme: 113533703, agla (113539206).
  Starch <=> Maltose + Dextrin. Starch <=> Dextrin + Maltose (R02112, EC 3.2.1.1). Catalysed by alpha-amylase: amy2a (113524955).
  Maltodextrin <=> Maltose. Maltodextrin + H2O <=> Maltose (R11262, EC 3.2.1.1). Catalysed by alpha-amylase: amy2a.
  alpha,alpha-Trehalose <=> D-Glucose. alpha,alpha-Trehalose + H2O <=> 2 D-Glucose (R00010, EC 3.2.1.28). Catalysed by alpha,alpha-trehalase: treh (113526767).
  Succinate <=> Succinyl-CoA. GTP + Succinate + CoA <=> GDP + Orthophosphate + Succinyl-CoA (R00432, EC 6.2.1.4). Catalysed by succinyl-CoA synthetase alpha subunit: suclg1 (113545739); succinyl-CoA synthetase beta subunit: sucla2 (113538178), suclg2 (113539609).
  Succinate <=> Succinyl-CoA. ITP + Succinate + CoA <=> IDP + Orthophosphate + Succinyl-CoA (R00727, EC 6.2.1.4). Catalysed by succinyl-CoA synthetase alpha subunit: suclg1; succinyl-CoA synthetase beta subunit: sucla2, suclg2.
  Succinate <=> Fumarate. Quinone + Succinate <=> Hydroquinone + Fumarate (R02164, EC 1.3.5.1). Catalysed by succinate dehydrogenase (ubiquinone) flavoprotein subunit: sdha (113535102); succinate dehydrogenase (ubiquinone) cytochrome b560 subunit: sdhc (113533341); succinate dehydrogenase (ubiquinone) membrane anchor subunit: sdhdb (113532501).
  L-Threonine <=> Glycine. L-Threonine <=> Glycine + Acetaldehyde (R00751, EC 4.1.2.48). Catalysed by threonine aldolase: tha1 (113527090).
  L-Threonine <=> 2-Oxobutanoate. L-Threonine <=> 2-Oxobutanoate + Ammonia (R00996, EC 4.3.1.19). Catalysed by threonine dehydratase: 113544275; L-serine/L-threonine ammonia-lyase: sdsl, sds.
  Fe-coproporphyrin III <=> Coproporphyrin III. Fe-coproporphyrin III + 2 H+ <=> Coproporphyrin III + Fe2+ (R11329, EC 4.99.1.9). Catalysed by protoporphyrin/coproporphyrin ferrochelatase: fech.
  Aminofructose 6-phosphate <=> Iminoerythrose 4-phosphate. Aminofructose 6-phosphate + D-Ribose 5-phosphate <=> Iminoerythrose 4-phosphate + Sedoheptulose 7-phosphate (R06590, EC 2.2.1.1). Catalysed by transketolase: tktb, tkta.
  Cadaverine <=> 5-Aminopentanal. Cadaverine + H2O + Oxygen <=> 5-Aminopentanal + Ammonia + Hydrogen peroxide (R06740, EC 1.4.3.21). Catalysed by primary-amine oxidase: aoc2.
  AMP <=> ADP. ADP + H2O <=> AMP + Orthophosphate (R00122, EC 3.6.1.5). Catalysed by apyrase: entpd1, entpd8, entpd3.
  AMP <=> ADP. ATP + AMP <=> 2 ADP (R00127, EC 2.7.4.3). Catalysed by adenylate kinase: ak1 (113531093), ak7a (113532173), ak7b (113533772), 113534079, ak2 (113536185), ak4 (113536509), ak8 (113536966), ak5 (113540188), ak5l (113542530); adenylate kinase: ak6 (113542408); adenylate/nucleoside-diphosphate kinase: ak9.
  AMP <=> IMP. AMP + H2O <=> IMP + Ammonia (R00181, EC 3.5.4.6). Catalysed by AMP deaminase: 113525237, ampd2b (113531014), ampd3b (113534372), ampd1 (113535013), ampd3a (113536744).
  IMP <=> 1-(5'-Phosphoribosyl)-5-formamido-4-imidazolecarboxamide. IMP + H2O <=> 1-(5'-Phosphoribosyl)-5-formamido-4-imidazolecarboxamide (R01127, EC 3.5.4.10). Catalysed by phosphoribosylaminoimidazolecarboxamide formyltransferase / IMP cyclohydrolase: atic (113535759).
  IMP <=> Xanthosine 5'-phosphate. IMP + NAD+ + H2O <=> Xanthosine 5'-phosphate + NADH + H+ (R01130, EC 1.1.1.205). Catalysed by IMP dehydrogenase: impdh2 (113531935), impdh1a (113534376).
  Xanthosine 5'-phosphate <=> Xanthine. Xanthosine 5'-phosphate + Diphosphate <=> Xanthine + 5-Phospho-alpha-D-ribose 1-diphosphate (R02142, EC 2.4.2.8). Catalysed by hypoxanthine phosphoribosyltransferase: hprt1 (113529372), hprt1l (113529942).
  Xanthosine 5'-phosphate <=> Xanthosine. Xanthosine 5'-phosphate + H2O <=> Xanthosine + Orthophosphate (R02719, EC 3.1.3.5). Catalysed by 5'-nucleotidase: 113525042, nt5c1bb (113525048), nt5c1aa (113536009), nt5c2b (113537385), nt5c1ab (113538608), nt5m (113539277), nt5c2l1 (113544061), nt5c2a (113545045); 5'-nucleotidase: nt5e (113529285).
  Xanthosine <=> Xanthine. Xanthosine + Orthophosphate <=> Xanthine + alpha-D-Ribose 1-phosphate (R02297, EC 2.4.2.1). Catalysed by purine-nucleoside phosphorylase: pnp4b (113526434), 113533630, pnp6 (113534807), pnp4a (113539692), pnp5a (113540621).
  AMP <=> ADP. Nucleoside triphosphate + AMP <=> NDP + ADP (R00333, EC 2.7.4.10). Catalysed by nucleoside-triphosphate--adenylate kinase: ak3 (113544183).
  L-Asparagine <=> L-Aspartate. L-Asparagine + H2O <=> L-Aspartate + Ammonia (R00485, EC 3.5.1.1). Catalysed by L-asparaginase / beta-aspartyl-peptidase: si:dkey-103j14.5 (113541567), asrgl1 (113542551).
  Sulfate <=> Adenylyl sulfate. ATP + Sulfate <=> Diphosphate + Adenylyl sulfate (R00529, EC 2.7.7.4). Catalysed by 3'-phosphoadenosine 5'-phosphosulfate synthase: papss2b (113527548), papss1 (113541254).
  L-Asparagine <=> L-Aspartate. ATP + L-Aspartate + L-Glutamine + H2O <=> AMP + Diphosphate + L-Asparagine + L-Glutamate (R00578, EC 6.3.5.4). Catalysed by asparagine synthase (glutamine-hydrolysing): asns (113543869).
  N-Acetylornithine <=> L-Ornithine. N-Acetylornithine + H2O <=> Acetate + L-Ornithine (R00669, EC 3.5.1.14). Catalysed by aminoacylase: acy1 (113539457).
  (S)-Lactate <=> Pyruvate. (S)-Lactate + NAD+ <=> Pyruvate + NADH + H+ (R00703, EC 1.1.1.27). Catalysed by L-lactate dehydrogenase: ldha (113529757), ldhbb (113530011), ldhba (113531849).
  Ethanol <=> Acetaldehyde. Ethanol + NADP+ <=> Acetaldehyde + NADPH + H+ (R00746, EC 1.1.1.2). Catalysed by alcohol dehydrogenase (NADP+): akr1a1b (113538367).
  Ethanol <=> Acetaldehyde. Ethanol + NAD+ <=> Acetaldehyde + NADH + H+ (R00754, EC 1.1.1.1). Catalysed by S-(hydroxymethyl)glutathione dehydrogenase / alcohol dehydrogenase: 113524432, 113524435, 113544755, adh5 (113547188).
  5-Phosphoribosylamine <=> 5-Phospho-alpha-D-ribose 1-diphosphate. 5-Phosphoribosylamine + Diphosphate + L-Glutamate <=> L-Glutamine + 5-Phospho-alpha-D-ribose 1-diphosphate + H2O (R01072, EC 2.4.2.14). Catalysed by amidophosphoribosyltransferase: ppat (113545222).
  L-Leucine <=> 4-Methyl-2-oxopentanoate. L-Leucine + 2-Oxoglutarate <=> 4-Methyl-2-oxopentanoate + L-Glutamate (R01090, EC 2.6.1.42). Catalysed by branched-chain amino acid aminotransferase: bcat1.
  Butanoyl-CoA <=> Crotonoyl-CoA. Butanoyl-CoA + FAD <=> FADH2 + Crotonoyl-CoA (R01175, EC 1.3.3.6, 1.3.8.1, 1.3.8.7). Catalysed by acyl-CoA oxidase: acox1, acox3; butyryl-CoA dehydrogenase: acads (113544911); acyl-CoA dehydrogenase: acadm (113524400); short-chain 2-methylacyl-CoA dehydrogenase: acadsb (113527247).
  alpha-D-Glucose <=> beta-D-Glucose (R01602, EC 5.1.3.3). Catalysed by aldose 1-epimerase: galm (113539682).
  beta-D-Glucose <=> beta-D-Glucose 6-phosphate. ATP + beta-D-Glucose <=> ADP + beta-D-Glucose 6-phosphate (R01600, EC 2.7.1.1, 2.7.1.2). Catalysed by hexokinase: hk2, hk1, hkdc1; glucokinase: gck.
  beta-D-Glucose <=> beta-D-Glucose 6-phosphate. beta-D-Glucose + ADP <=> beta-D-Glucose 6-phosphate + AMP (R09086, EC 2.7.1.147). Catalysed by ADP-dependent glucokinase: adpgk (113529880), adpgk2 (113538789).
  alpha-D-Glucose <=> alpha-D-Glucose 6-phosphate. ATP + alpha-D-Glucose <=> ADP + alpha-D-Glucose 6-phosphate (R01786, EC 2.7.1.1, 2.7.1.2). Catalysed by hexokinase: hk2, hk1, hkdc1; glucokinase: gck.
  (S)-3-Hydroxybutanoyl-CoA <=> Acetoacetyl-CoA. (S)-3-Hydroxybutanoyl-CoA + NAD+ <=> Acetoacetyl-CoA + NADH + H+ (R01975, EC 1.1.1.35). Catalysed by 3-hydroxyacyl-CoA dehydrogenase: hadh (113546051); enoyl-CoA hydratase / 3-hydroxyacyl-CoA dehydrogenase / 3,2-trans-enoyl-CoA isomerase: ehhadh (113525435).
  2-Hexaprenyl-3-methyl-5-hydroxy-6-methoxy-1,4-benzoquinone <=> Ubiquinone-6. 2-Hexaprenyl-3-methyl-5-hydroxy-6-methoxy-1,4-benzoquinone + S-Adenosyl-L-methionine <=> Ubiquinone-6 + S-Adenosyl-L-homocysteine (R02175, EC 2.1.1.64). Catalysed by polyprenyldihydroxybenzoate methyltransferase / 3-demethylubiquinol 3-O-methyltransferase: coq3.
  Bilirubin <=> Bilirubin beta-diglucuronide. 2 UDP-glucuronate + Bilirubin <=> 2 UDP + Bilirubin beta-diglucuronide (R02389, EC 2.4.1.17). Catalysed by glucuronosyltransferase: 113525355, 113525880, 113528030, 113531294, 113531432, ugt5e1 (113534863), 113535586.
  Bilirubin beta-diglucuronide <=> D-Urobilinogen. Bilirubin beta-diglucuronide + 2 H2O + 3 Reduced acceptor <=> D-Urobilinogen + 2 D-Glucuronate + 3 Acceptor (R04979, EC 3.2.1.31). Catalysed by beta-glucuronidase: gusb (113531151).
  Bilirubin <=> Biliverdin. Bilirubin + NAD+ <=> Biliverdin + NADH + H+ (R02391, EC 1.3.1.24). Catalysed by biliverdin reductase: blvra (113540050); biliverdin reductase / flavin reductase: blvrb (113526426).
  Bilirubin <=> Biliverdin. Bilirubin + NADP+ <=> Biliverdin + NADPH + H+ (R02393, EC 1.3.1.24). Catalysed by biliverdin reductase: blvra; biliverdin reductase / flavin reductase: blvrb.
  Prunasin <=> Mandelonitrile. Prunasin + H2O <=> Mandelonitrile + D-Glucose (R02558, EC 3.2.1.21). Catalysed by beta-glucosidase: gba3.
  Long-chain acyl-CoA <=> Long-chain fatty acid. Long-chain acyl-CoA + H2O <=> Long-chain fatty acid + CoA (R09450, EC 3.1.2.2). Catalysed by acyl-coenzyme A thioesterase 1/2/4: 113529626, 113529627, 113531910, acot20 (113532366); acyl-coenzyme A thioesterase THEM4: them4 (113533692); acyl-coenzyme A thioesterase 7: acot7 (113533403).
  Long-chain acyl-CoA <=> Long-chain alcohol. Long-chain acyl-CoA + 2 NADPH + 2 H+ <=> Long-chain alcohol + 2 NADP+ + CoA (R10104, EC 1.2.1.84). Catalysed by alcohol-forming fatty acyl-CoA reductase: far1 (113546559).
  Prunasin <=> Amygdalin. Prunasin + D-Glucose <=> Amygdalin + H2O (R02985, EC 3.2.1.21). Catalysed by beta-glucosidase: gba3.
  (S)-3-Hydroxybutanoyl-CoA <=> Crotonoyl-CoA. (S)-3-Hydroxybutanoyl-CoA <=> Crotonoyl-CoA + H2O (R03026, EC 4.2.1.17). Catalysed by enoyl-CoA hydratase: echs1 (113537820); enoyl-CoA hydratase / 3-hydroxyacyl-CoA dehydrogenase / 3,2-trans-enoyl-CoA isomerase: ehhadh; enoyl-CoA hydratase / long-chain 3-hydroxyacyl-CoA dehydrogenase: hadhaa (113529090), hadhab (113538951).
  (S)-2-Methylbutanoyl-CoA <=> 2-Methylbut-2-enoyl-CoA. (S)-2-Methylbutanoyl-CoA + Acceptor <=> 2-Methylbut-2-enoyl-CoA + Reduced acceptor (R03172, EC 1.3.8.1, 1.3.8.5, 1.3.8.7). Catalysed by butyryl-CoA dehydrogenase: acads; acyl-CoA dehydrogenase: acadm; short-chain 2-methylacyl-CoA dehydrogenase: acadsb.
  Links (S)-2-Methylbutanoyl-CoA and CoA. (S)-2-Methylbutanoyl-CoA + Enzyme N6-(dihydrolipoyl)lysine <=> CoA + [Dihydrolipoyllysine-residue (2-methylpropanoyl)transferase] S-(2-methylbutanoyl)dihydrolipoyllysine (R03174, EC 2.3.1.168). Catalysed by 2-oxoisovalerate dehydrogenase E2 component (dihydrolipoyl transacylase): dbt (113536407), 113539887.
  Lathosterol <=> 5alpha-Cholest-8-en-3beta-ol (R03353, EC 5.3.3.5). Catalysed by cholestenol Delta-isomerase: ebp.
  Calcidiol <=> Vitamin D3. Calcidiol + [Oxidized NADPH---hemoprotein reductase] + H2O <=> Vitamin D3 + [Reduced NADPH---hemoprotein reductase] + Oxygen (R03611, EC 1.14.14.24). Catalysed by vitamin D 25-hydroxylase: cyp2r1 (113536444).
  5-Phosphoribosylamine <=> 5'-Phosphoribosylglycinamide. ATP + 5-Phosphoribosylamine + Glycine <=> ADP + Orthophosphate + 5'-Phosphoribosylglycinamide (R04144, EC 6.3.4.13). Catalysed by phosphoribosylamine--glycine ligase / phosphoribosylglycinamide formyltransferase / phosphoribosylformylglycinamidine cyclo-ligase: gart (113537379).
  5'-Phosphoribosylglycinamide <=> 5'-Phosphoribosyl-N-formylglycinamide. 10-Formyltetrahydrofolate + 5'-Phosphoribosylglycinamide <=> Tetrahydrofolate + 5'-Phosphoribosyl-N-formylglycinamide (R04325, EC 2.1.2.2). Catalysed by phosphoribosylamine--glycine ligase / phosphoribosylglycinamide formyltransferase / phosphoribosylformylglycinamidine cyclo-ligase: gart.
  5'-Phosphoribosyl-N-formylglycinamide <=> 2-(Formamido)-N1-(5'-phosphoribosyl)acetamidine. ATP + 5'-Phosphoribosyl-N-formylglycinamide + L-Glutamine + H2O <=> ADP + Orthophosphate + 2-(Formamido)-N1-(5'-phosphoribosyl)acetamidine + L-Glutamate (R04463, EC 6.3.5.3). Catalysed by phosphoribosylformylglycinamidine synthase: pfas (113546870).
  2-(Formamido)-N1-(5'-phosphoribosyl)acetamidine <=> Aminoimidazole ribotide. ATP + 2-(Formamido)-N1-(5'-phosphoribosyl)acetamidine <=> ADP + Orthophosphate + Aminoimidazole ribotide (R04208, EC 6.3.3.1). Catalysed by phosphoribosylamine--glycine ligase / phosphoribosylglycinamide formyltransferase / phosphoribosylformylglycinamidine cyclo-ligase: gart.
  1-(5-Phospho-D-ribosyl)-5-amino-4-imidazolecarboxylate <=> Aminoimidazole ribotide. 1-(5-Phospho-D-ribosyl)-5-amino-4-imidazolecarboxylate <=> Aminoimidazole ribotide + CO2 (R04209, EC 4.1.1.21). Catalysed by phosphoribosylaminoimidazole carboxylase / phosphoribosylaminoimidazole-succinocarboxamide synthase: paics (113545223).
  1-(5-Phospho-D-ribosyl)-5-amino-4-imidazolecarboxylate <=> 1-(5'-Phosphoribosyl)-5-amino-4-(N-succinocarboxamide)-imidazole. ATP + 1-(5-Phospho-D-ribosyl)-5-amino-4-imidazolecarboxylate + L-Aspartate <=> ADP + Orthophosphate + 1-(5'-Phosphoribosyl)-5-amino-4-(N-succinocarboxamide)-imidazole (R04591, EC 6.3.2.6). Catalysed by phosphoribosylaminoimidazole carboxylase / phosphoribosylaminoimidazole-succinocarboxamide synthase: paics.
  1-(5'-Phosphoribosyl)-5-amino-4-(N-succinocarboxamide)-imidazole <=> 1-(5'-Phosphoribosyl)-5-amino-4-imidazolecarboxamide. 1-(5'-Phosphoribosyl)-5-amino-4-(N-succinocarboxamide)-imidazole <=> Fumarate + 1-(5'-Phosphoribosyl)-5-amino-4-imidazolecarboxamide (R04559, EC 4.3.2.2). Catalysed by adenylosuccinate lyase: adsl (113528577).
  1-(5'-Phosphoribosyl)-5-amino-4-imidazolecarboxamide <=> 1-(5'-Phosphoribosyl)-5-formamido-4-imidazolecarboxamide. 10-Formyltetrahydrofolate + 1-(5'-Phosphoribosyl)-5-amino-4-imidazolecarboxamide <=> Tetrahydrofolate + 1-(5'-Phosphoribosyl)-5-formamido-4-imidazolecarboxamide (R04560, EC 2.1.2.3). Catalysed by phosphoribosylaminoimidazolecarboxamide formyltransferase / IMP cyclohydrolase: atic.
  (2S,3S)-3-Hydroxy-2-methylbutanoyl-CoA <=> 2-Methylacetoacetyl-CoA. (2S,3S)-3-Hydroxy-2-methylbutanoyl-CoA + NAD+ <=> 2-Methylacetoacetyl-CoA + NADH + H+ (R04203, EC 1.1.1.178, 1.1.1.35). Catalysed by 3-hydroxyacyl-CoA dehydrogenase: hadh; enoyl-CoA hydratase / 3-hydroxyacyl-CoA dehydrogenase / 3,2-trans-enoyl-CoA isomerase: ehhadh; 3-hydroxyacyl-CoA dehydrogenase / 3-hydroxy-2-methylbutyryl-CoA dehydrogenase: hsd17b10 (113530295).
  (2S,3S)-3-Hydroxy-2-methylbutanoyl-CoA <=> 2-Methylbut-2-enoyl-CoA. (2S,3S)-3-Hydroxy-2-methylbutanoyl-CoA <=> 2-Methylbut-2-enoyl-CoA + H2O (R04204, EC 4.2.1.17). Catalysed by enoyl-CoA hydratase: echs1; enoyl-CoA hydratase / 3-hydroxyacyl-CoA dehydrogenase / 3,2-trans-enoyl-CoA isomerase: ehhadh; enoyl-CoA hydratase / long-chain 3-hydroxyacyl-CoA dehydrogenase: hadhaa, hadhab.
  Lathosterol <=> 7-Dehydrocholesterol. Lathosterol + 2 Ferrocytochrome b5 + Oxygen + 2 H+ <=> 7-Dehydrocholesterol + 2 Ferricytochrome b5 + 2 H2O (R07215, EC 1.14.19.20). Catalysed by Delta7-sterol 5-desaturase: sc5d.
  1,7-Dimethylxanthine <=> 5-Acetylamino-6-formylamino-3-methyluracil (R07940, EC 2.3.1.5). Catalysed by arylamine N-acetyltransferase: 113540997, 113540999.
  1,7-Dimethylxanthine <=> 1,7-Dimethyluric acid. 1,7-Dimethylxanthine + Oxygen + H2O <=> 1,7-Dimethyluric acid + Hydrogen peroxide (R07977, EC 1.17.3.2). Catalysed by xanthine dehydrogenase/oxidase: xdh (113533982).
  alpha-D-Glucose <=> alpha-D-Glucose 6-phosphate. alpha-D-Glucose + ADP <=> alpha-D-Glucose 6-phosphate + AMP (R09085, EC 2.7.1.147). Catalysed by ADP-dependent glucokinase: adpgk, adpgk2.
  Very-long-chain (3R)-3-hydroxyacyl-CoA <=> Very-long-chain 3-oxoacyl-CoA. Very-long-chain (3R)-3-hydroxyacyl-CoA + NADP+ <=> Very-long-chain 3-oxoacyl-CoA + NADPH + H+ (R10826, EC 1.1.1.330). Catalysed by 17beta-estradiol 17-dehydrogenase / very-long-chain 3-oxoacyl-CoA reductase: hsd17b12a (113529736), hsd20b2 (113531207), hsd17b12b (113540909).
  Very-long-chain (3R)-3-hydroxyacyl-CoA <=> Very-long-chain trans-2,3-dehydroacyl-CoA. Very-long-chain (3R)-3-hydroxyacyl-CoA <=> Very-long-chain trans-2,3-dehydroacyl-CoA + H2O (R10827, EC 4.2.1.134). Catalysed by very-long-chain (3R)-3-hydroxyacyl-CoA dehydratase: 113523935, hacd2 (113525983), hacd3 (113534457), hacd4 (113540181), hacd1 (113540213).
  Very-long-chain trans-2,3-dehydroacyl-CoA <=> Very-long-chain acyl-CoA. Very-long-chain acyl-CoA + NADP+ <=> Very-long-chain trans-2,3-dehydroacyl-CoA + NADPH + H+ (R10828, EC 1.3.1.93). Catalysed by very-long-chain enoyl-CoA reductase: tecrl2b (113524968), tecrb (113537422), tecra (113546295), tecrl2a (113547559).
  UDP-glucose <=> D-Glucose 1-phosphate. UDP-glucose + H2O <=> UMP + D-Glucose 1-phosphate (R00287, EC 3.6.1.9). Catalysed by ectonucleotide pyrophosphatase/phosphodiesterase family member 1/3: enpp1 (113528977), 113547134.
  UDP-glucose <=> D-Glucose 1-phosphate. UTP + D-Glucose 1-phosphate <=> Diphosphate + UDP-glucose (R00289, EC 2.7.7.9). Catalysed by UTP--glucose-1-phosphate uridylyltransferase: 113537365, ugp2b (113545094).
  UDP-glucose <=> Amylose. UDP-glucose + Amylose <=> UDP + Amylose (R00292, EC 2.4.1.11). Catalysed by glycogen synthase: gys1 (113528364), gys2 (113531797); glycogenin: gyg1a (113524424), gyg2 (113537546), gyg1b (113545459).
  D-Fructose <=> D-Fructose 6-phosphate. ATP + D-Fructose <=> ADP + D-Fructose 6-phosphate (R00760, EC 2.7.1.1). Catalysed by hexokinase: hk2, hk1, hkdc1.
  Sucrose <=> D-Fructose. Sucrose + H2O <=> D-Fructose + D-Glucose (R00801, EC 3.2.1.20). Catalysed by maltase-glucoamylase: si (113526936); lysosomal alpha-glucosidase: gaa (113528512), gaa2 (113535694); neutral alpha-glucosidase C: ganc (113538797).
  (S)-3-Methyl-2-oxopentanoic acid + Enzyme N6-(lipoyl)lysine <=> [Dihydrolipoyllysine-residue (2-methylpropanoyl)transferase] S-(2-methylbutanoyl)dihydrolipoyllysine + CO2 (R04225, EC 1.2.4.4). Catalysed by 2-oxoisovalerate dehydrogenase E1 component subunit alpha: bckdha (113526699); 2-oxoisovalerate dehydrogenase E1 component subunit beta: bckdhb (113526938).
  Episterol + 2 Ferrocytochrome b5 + Oxygen + 2 H+ <=> 5,7,24(28)-Ergostatrienol + 2 Ferricytochrome b5 + 2 H2O (R07505). Catalysed by Delta7-sterol 5-desaturase: sc5d.
  Enzyme N6-(dihydrolipoyl)lysine + NAD+ <=> Enzyme N6-(lipoyl)lysine + NADH + H+ (R07618, EC 1.8.1.4). Catalysed by dihydrolipoyl dehydrogenase: dldh.

Other genes on the map:
  pdhx (113529836): dihydrolipoamide dehydrogenase-binding protein of pyruvate dehydrogenase complex [K13997]
  bpnt2 (113546442): inositol monophosphatase 3 [K15759; EC 3.1.3.7]

This pathway is Biosynthesis of secondary metabolites - Pangasianodon hypophthalmus (striped catfish).
KEGG pathway phyp01110

Modules complete in this genome:
  C10-C20 isoprenoid biosynthesis, non-plant eukaryotes (M00367)
  C5 isoprenoid biosynthesis, mevalonate pathway (M00095)
  Heme biosynthesis, animals and fungi, glycine => heme (M00868)
